One subsystem of 431947.7 (emmamglass/ProbioticsAndWomensHealth), a genome-scale metabolic model of Porphyromonas gingivalis ATCC 33277: 3 reactions and 5 genes.
The model file names no subsystems; reactions are grouped by the subsystem or pathway that their identifiers have in BiGG, VMH, KEGG or MetaCyc, so a group may be only a fragment of its pathway.
Gene identifiers with a prefix, such as vei:Veis_0353, appear to be sequence matches in KEGG and can belong to other species.

reaction | equation | compartment | EC | gene rule | PMID
Acylamide aminohydrolase | Benzamide + H2O → Benzoate + NH3 | cytosol | 3.5.1.4 | vei:Veis_0353 or lagg:B0E33_10030 | -
3-hydroxy-5-oxohexanoyl-CoA:acetate CoA-transferase | 3-Hydroxy-5-oxohexanoate + Acetyl-CoA ⇌ 3-Hydroxy-5-oxohexanoyl-CoA + Acetate | cytosol | 2.8.3.-, 2.8.3.8 | pgn:PGN_1171 or pgi:PG_1066 | -
(S)-2-Hydroxy-2-Phenylacetate:Acceptor 2-Oxidoreductase | (S)-Mandelate + FMN ⇌ Benzoylformate + FMNH2 | cytosol | 1.1.99.31 | bhm:D558_0941 | -

Genes: vei:Veis_0353, lagg:B0E33_10030, pgn:PGN_1171, pgi:PG_1066, bhm:D558_0941

Subsystem: Aminobenzoate degradation